One subsystem of Lactobacillus salivarius strain NCIMB702343 (Tjmoutinho/Lactobacillus), a genome-scale metabolic model of Ligilactobacillus salivarius: 3 reactions and 1 gene.
The model file names no subsystems; reactions are grouped by the subsystem or pathway that their identifiers have in BiGG, VMH, KEGG or MetaCyc, so a group may be only a fragment of its pathway.

reaction | equation | compartment | EC | gene rule | PMID
rxn07680 | NAD + 3-Hydroxy-OPC8-CoA ⇌ NADH + H+ + 3-Oxo-OPC8-CoA | cytosol | 1.1.1.211, 1.1.1.35 | 1624__SBML_DOT-SBML_DOT__peg_._1720 | -
rxn07688 | NAD + 3-Hydroxy-OPC4-CoA ⇌ NADH + H+ + 3-Oxo-OPC4-CoA | cytosol | 1.1.1.211, 1.1.1.35 | 1624__SBML_DOT-SBML_DOT__peg_._1720 | -
rxn07684 | NAD + 3-Hydroxy-OPC6-CoA ⇌ NADH + H+ + 3-Oxo-OPC6-CoA | cytosol | 1.1.1.211, 1.1.1.35 | 1624__SBML_DOT-SBML_DOT__peg_._1720 | -

Subsystem: alpha-Linolenic acid metabolism